inosine-5'-phosphate biosynthesis III in Bacteroides caccae
Subsystem of Generated by homology with MetaCyc database (JunGeng/Microbiota-D3), a genome-scale metabolic model of Bacteroides caccae. It holds 3 reactions and 4 genes.

1. inosine monophosphate cyclohydrolase;IMP cyclohydrolase, EC 3.5.4.10
   IMP + H2O <=> 5-formamido-1-(5-phospho-D-ribosyl)-imidazole-4-carboxamide  (system)
   Genes: WP_005675646.1 or WP_032855461.1
   Rhea 18448; KEGG R01127

2. phosphoribosylaminoimidazole-succinocarboxamide synthase;phosphoribosylamidoimidazole-succinocarboxamide synthetase, EC 6.3.2.6
   ATP + L-aspartate + 5-amino-1-(5-phospho-D-ribosyl)imidazole-4-carboxylate => ADP + 5'-phosphoribosyl-4-(N-succinocarboxamide)-5-aminoimidazole + H+ + phosphate  (system)
   Genes: WP_005677308.1
   Rhea 22628; KEGG R04591

3. adenylosuccinate lyase;SAICAR lyase;5'-phosphoribosyl-4-(N-succinocarboxamide)-5-aminoimidazole lyase, EC 4.3.2.2
   5'-phosphoribosyl-4-(N-succinocarboxamide)-5-aminoimidazole <=> 5-amino-1-(5-phospho-D-ribosyl)imidazole-4-carboxamide + fumarate  (system)
   Genes: WP_005679146.1
   Rhea 23923; KEGG R04559

Genes: WP_005675646.1, WP_032855461.1, WP_005679146.1, WP_005677308.1